NT5006 (franciscozorrilla/melanie_screen_GEMs): Aromatic Acid Breakdown
Organism: an organism or community that the file does not name
3 reactions and 2 genes.
The model file names no subsystems; reactions are grouped by the subsystem or pathway that their identifiers have in BiGG, VMH, KEGG or MetaCyc, so a group may be only a fragment of its pathway.

reaction | equation | compartment | EC | gene rule | PMID
HPA permease | H+ [periplasm] + 3 Hydroxyphenylacetic acid [periplasm] => H+ [cytosol] + 3 Hydroxyphenylacetic acid [cytosol] | several | - | NZ_CP068170_1_2291 | -
HPA monooxygenase | H+ + NADH + O2 + 3 Hydroxyphenylacetic acid => H2O + NAD+ + 3-4-Dihydroxyphenylacetate | cytosol | 1.14.14.9 | - | -
Phenylacetic acid transport via outer membrane porin | Phenylacetic acid [extracellular space] <=> Phenylacetic acid [periplasm] | several | - | NZ_CP068170_1_2372 | -